Pyruvate metabolism in Secundilactobacillus paracollinoides
Subsystem of KBase model GCF_001702175.1, a genome-scale metabolic model of Secundilactobacillus paracollinoides. It holds 9 reactions and 12 genes.
The model file names no subsystems; reactions are grouped by the subsystem or pathway that their identifiers have in BiGG, VMH, KEGG or MetaCyc, so a group may be only a fragment of its pathway.

reaction | equation | compartment | EC | gene rule | PMID
rxn00146_c0: (R)-Lactate:ferricytochrome-c 2-oxidoreductase | 2 Cytochrome c3+ + D-Lactate <-> Pyruvate + 2 H+ + 2 Cytochrome c2+ | cytosol | 1.1.2.4 | AYR62_RS10400 and AYR62_RS06170 and AYR62_RS04920 and AYR62_RS08235 and AYR62_RS10845 | -
rxn00152_c0: Pyruvate:oxygen 2-oxidoreductase (phosphorylating) | O2 + Phosphate + Pyruvate + H+ -> CO2 + H2O2 + Acetylphosphate | cytosol | 1.2.3.3 | AYR62_RS13955 and AYR62_RS08925 | -
rxn00500_c0: (R)-Lactate:NAD+ oxidoreductase | NAD + D-Lactate <-> NADH + Pyruvate + H+ | cytosol | 1.1.1.28 | AYR62_RS10400 and AYR62_RS06170 and AYR62_RS04920 and AYR62_RS08235 and AYR62_RS10845 | -
rxn00145_c0: (S)-Lactate:ferricytochrome-c 2-oxidoreductase | 2 Cytochrome c3+ + L-Lactate <-> Pyruvate + 2 H+ + 2 Cytochrome c2+ | cytosol | 1.1.2.3 | AYR62_RS02410 and AYR62_RS00915 | -
rxn00151_c0: ATP:pyruvate,phosphate phosphotransferase | ATP + Phosphate + Pyruvate <-> PPi + AMP + Phosphoenolpyruvate + 2 H+ | cytosol | 2.7.9.1 | AYR62_RS01925 | -
rxn00251_c0: phosphate:oxaloacetate carboxy-lyase (adding phosphate;phosphoenolpyruvate-forming) | H2O + CO2 + Phosphoenolpyruvate -> Phosphate + Oxaloacetate + H+ | cytosol | 4.1.1.31 | - | -
rxn01053_c0: (S)-lactaldehyde:NAD+ oxidoreductase | H2O + NAD + L-Lactaldehyde <-> NADH + 2 H+ + L-Lactate | cytosol | 1.2.1.-, 1.2.1.21, 1.2.1.22 | AYR62_RS03655 | -
rxn00159_c0: (S)-malate:NAD+ oxidoreductase (decarboxylating) | NAD + L-Malate -> NADH + CO2 + Pyruvate | cytosol | 1.1.1.38, 1.1.1.39 | AYR62_RS11450 | -
rxn00935_c0: (S)-Malate:(acceptor) oxidoreductase | FAD + H+ + L-Malate -> Oxaloacetate + FADH2 | cytosol | 1.1.5.4 | - | -